Model Exported from COBRA Toolbox (emilpaulitz/PCM): MetaCyc:pentose phosphate pathway (non-oxidative branch) I
Organism: an organism or community that the file does not name
3 reactions and 4 genes.

- Ribulose 5-phosphate ⇌ Xylulose 5-phosphate in the chloroplast. D-Ribulose-5-phosphate 3-epimerase (EC 5.1.3.1), encoded by ATBur_0_5G60140. Rhea 13677, 13678; KEGG R01529; MetaNetX MNXR104083.
- D-Fructose 6-phosphate + Glyceraldehyde 3-phosphate ⇌ 2 H+, proton + Xylulose 5-phosphate + Erythrose 4-phosphate in the chloroplast. D-Fructose 6-phosphate:D-glyceraldehyde-3-phosphate glycolaldehyde transferase (EC 2.2.1.1), encoded by ATBur_0_2G44000 or ATBur_0_3G55600. Rhea 27626, 27627; KEGG R01067; MetaNetX MNXR106812.
- 2 H+, proton + Glyceraldehyde 3-phosphate + Sedoheptulose 7-phosphate ⇌ D-Fructose 6-phosphate + Erythrose 4-phosphate in the chloroplast. sedoheptulose-7-phosphate:D-glyceraldehyde-3-phosphate glyceronetransferase (EC 2.2.1.2), encoded by ATBur_0_5G21330. Rhea 17053, 17054; KEGG R08575; MetaNetX MNXR112107.

Genes: ATBur_0_2G44000, ATBur_0_3G55600, ATBur_0_5G60140, ATBur_0_5G21330